ModelinRefCondition_2dhp (SystemsBioinformatics/cbmpy): genome-scale metabolic model of an organism or community that the file does not name
File ModelinRefCondition_2dhp.xml in the GitHub repository SystemsBioinformatics/cbmpy.
Model "FAMESynFBAModel_5a03c09ddb57799ed03435916b9114e0" (cbmpy_fbc_model) generated with CBMPy (0.7.3.346) on Sun, 14 Aug 2016 00:00:20.

The model has 905 reactions, 817 metabolites and 0 genes. Metabolites by compartment: cytosol 696, periplasm 59, extracellular space 52, thylakoid lumen 10.
The model file names no subsystems; reactions are grouped by the subsystem or pathway that their identifiers have in BiGG, VMH, KEGG or MetaCyc, so a group may be only a fragment of its pathway.

Subsystems (reactions, genes):
- Cell Envelope Biosynthesis: 70, 0
- Cofactor and Prosthetic Group Biosynthesis: 67, 0
- Exchange and demand reactions: 61, 0
- Reactions with no subsystem: 47, 0
- Transport, Outer Membrane Porin: 44, 0
- Nucleotide Salvage Pathway: 40, 0
- Transport: 35, 0
- Arginine and proline metabolism: 34, 0
- Fatty acid biosynthesis: 30, 0
- Glycerophospholipid metabolism: 24, 0
- Transport, Inner Membrane: 23, 0
- Galactolipids metabolism: 23, 0
- Glycolysis / Gluconeogenesis: 22, 0
- Alternate Carbon Metabolism: 19, 0
- Tyrosine, Tryptophan, and Phenylalanine Metabolism: 19, 0
- tRNA charging: 19, 0
- Porphyrin and chlorophyll metabolism: 19, 0
- Purine and Pyrimidine Biosynthesis: 17, 0
- Oxidative Phosphorylation: 16, 0
- Valine, leucine, and isoleucine metabolism: 14, 0
- Carotenoid biosynthesis: 13, 0
- Pentose phosphate pathway: 12, 0
- Folate Metabolism: 12, 0
- Photosynthesis: 11, 0
- Inorganic Ion Transport and Metabolism: 11, 0
- Sulfolipid Biosynthesis: 10, 0
- Histidine metabolism: 10, 0
- Threonine and Lysine Metabolism: 10, 0
- Citric Acid Cycle: 7, 0
- Ubiquinone and other pterpenoids biosynthesis: 7, 0
- Alanine and Aspartate Metabolism: 6, 0
- Cysteine Metabolism: 6, 0
- Glutamate metabolism: 6, 0
- Lipopolysaccharide Biosynthesis / Recycling: 5, 0
- Pyruvate metabolism: 5, 0
- Glyoxylate and dicarboxylate metabolism: 5, 0
- Nitrogen metabolism: 5, 0
- Methionine Metabolism: 5, 0
- Vitamins and Cofactor Biosynthesis: 4, 0
- Riboflavin metabolism: 3, 0
- Starch and sucrose metabolism: 3, 0
- Fructose and mannose metabolism: 3, 0
- Terpenoid backbone biosynthesis: 3, 0
- Methylglyoxal Metabolism: 3, 0
- Anaplerotic Reactions: 3, 0
- Membrane Lipid Metabolism: 3, 0
- Peptidoglycan biosynthesis: 2, 0
- Vitamin B6 metabolism: 2, 0
- Butanoate metabolism: 2, 0
- Glyoxylate Metabolism: 2, 0
- Cofactor biosynthesis: Vitamin B12: 2, 0
- Heme Degradation: 2, 0
- PHB byosynthesis: 2, 0
- Nucleotides: 2, 0
- cyanophycin metabolism: 2, 0
- Central Metabolism: 2, 0
- Steroid biosynthesis: 2, 0
- Purine metabolism: 2, 0
- NAD Metabolism: 2, 0
- Pyrimidine metabolism: 2, 0
- Gluconeogenesis: 2, 0
- Glycine, serine, alanine, and threonine metabolism: 2, 0
- Polyprenyl Metabolism: 2, 0
- Glycogen and sucrose metabolism: 2, 0
- Tyrosine metabolism: 2, 0
- Folate biosynthesis: 2, 0
- Galactose metabolism: 2, 0
- Glutathione metabolism: 2, 0
- Glycine and Serine Metabolism: 2, 0
- Purine synthesis: 2, 0
- Transport: Thylakoid Membrane: 2, 0
- Nucleotide Metabolism: 1, 0
- Tetrahydrobiopterin: 1, 0
- ROS Detoxification: 1, 0
- Respiration: 1, 0
- Carbon fixation: 1, 0
- TCA cycle: 1, 0
- Amino Acid Metabolism: 1, 0
- Sulfur Cysteine and methionine metabolism: 1, 0
- Sterol Metabolism: 1, 0
- beta-Alanine metabolism: 1, 0
- Pyridoxine Metabolism: 1, 0
- Hydrogen production: 1, 0
- Phenylalanine metabolism: 1, 0
- Transport, Outer Membrane: 1, 0
- Cholesterol metabolism: 1, 0
- Thiamin Biosynthesis: 1, 0
- Thiamine metabolism: 1, 0
- CoA Biosynthesis: 1, 0
- Transport, extracellular: 1, 0
- Urea cycle/amino group metabolism: 1, 0
- Calvin cycle/Pentose phosphate pathway: 1, 0
- Biomass and maintenance functions: 1, 0
- IMP Biosynthesis: 1, 0
- Transport, ABC system: 1, 0
- Vitamin B12 metabolism: 1, 0
- COA SYNTHESIS: 1, 0
- Tryptophan metabolism: 1, 0
- Peptidoglycan Metabolism: 1, 0
- Cofactor and Prosthetic Group Biosynthesis, Porphyrin and Chlorophyll Metabolism: 1, 0
- Heme synthesis: 1, 0
- Inositol phosphate metabolism: 1, 0
- Terpenoid Biosynthesis: 1, 0
- Phenylalanine, tyrosine and tryptophan biosynthesis: 1, 0
- Glycerolipid metabolism: 1, 0
- Phylloquinone biosynthesis: 1, 0
- Glycine, serine and threonine metabolism: 1, 0
- Methionine and cysteine metabolism: 1, 0
- UREA CYCLE: 1, 0
- Photorespiration/Glyoxylate Degredation: 1, 0
- Aminosugar metabolism: 1, 0
- Carbohydrate Metabolism: 1, 0

Biomass reaction BiomassLipid: 0.13211 Digalactosyl-diacylglycerol(n-C16) + 0.009757 Digalactosyl-diacylglycerol(n-C16_1) + 0.00226 Digalactosyl-diacylglycerol(n-C18_0) + 0.002953 Digalactosyl-diacylglycerol(n-C18_1) + 0.002953 Digalactosyl-diacylglycerol(n-C18_1) + 0.033727 Digalactosyl-diacylglycerol(n-C18_2) + 0.073361 Digalactosyl-diacylglycerol(n-C18_3) + 0.000963 Digalactosyl-diacylglycerol(n-C18_3) + 0.00398 Digalactosyl-diacylglycerol(n-C18_4) + 0.192938 1,2-Diacyl-3-beta-D-galactosyl-sn-glycerol (n-C16) + 0.01123 1,2-Diacyl-3-beta-D-galactosyl-sn-glycerol (n-C16_1) + 0.000497 1,2-Diacyl-3-beta-D-galactosyl-sn-glycerol (n-C18_0) + 0.004602 1,2-Diacyl-3-beta-D-galactosyl-sn-glycerol (n-C18_1) + 0.004602 1,2-Diacyl-3-beta-D-galactosyl-sn-glycerol (n-C18_1) + 0.061434 1,2-Diacyl-3-beta-D-galactosyl-sn-glycerol (n-C18_2) + 0.091587 1,2-Diacyl-3-beta-D-galactosyl-sn-glycerol (n-C18_3) + 0.00046 1,2-Diacyl-3-beta-D-galactosyl-sn-glycerol (n-C18_3) + 0.002761 1,2-Diacyl-3-beta-D-galactosyl-sn-glycerol (n-C18_4) + 0.05087 Phosphatidylglycerol (dihexadecanoyl, n-C16_0) + 0.000867 Phosphatidylglycerol (dihexadec-9-enoyl, n-C16_1) + 0.001744 Phosphatidylglycerol (dioctadecanoyl, n-C18_0) + 0.003246 Phosphatidylglycerol (dioctadec-9-enoyl, n-C18_1) + 0.003246 Phosphatidylglycerol (dioctadec-enoyl, n-C18_1) + 0.032967 Phosphatidylglycerol (dioctadec-9-12-dienoyl, n-C18_2) + 6e-06 Phosphatidylglycerol (dioctadec-6-9-12-trienoyl, n-C18_3) + 0.008236 Phosphatidylglycerol (dioctadec-9-12-15-trienoyl, n-C18_3) + 6e-06 Phosphatidylglycerol (dioctadec-6-9-12-15-tetraenoyl, n-C18_4) + 0.151958 Sulfoquinovosyldiacylglycerol (n-C16_0) + 0.017555 Sulfoquinovosyldiacylglycerol (n-C16_1) + 0.003336 Sulfoquinovosyldiacylglycerol (n-C18_0) + 0.01952 Sulfoquinovosyldiacylglycerol (n-C18_1) + 0.01952 Sulfoquinovosyldiacylglycerol (n-C18_1) + 0.051887 Sulfoquinovosyldiacylglycerol (n-C18_2) + 0.001606 Sulfoquinovosyldiacylglycerol (n-C18_3) + 0.002224 Sulfoquinovosyldiacylglycerol (n-C18_3) + 6e-06 Sulfoquinovosyldiacylglycerol (n-C18_4) => Biomass Lipid

Biomass reaction BiomassProtein: 0.0849442 L-Alanine + 0.050423 L-Arginine + 0.0405602 L-Asparagine + 0.050323 L-Aspartate + 0.00996374 L-Cysteine + 0.0556556 L-Glutamine + 0.0605881 L-Glutamate + 0.0738726 Glycine + 0.018619 L-Histidine + 0.0628011 L-Isoleucine + 0.114131 L-Leucine + 0.0418688 L-Lysine + 0.0196255 L-Methionine + 0.040158 L-Phenylalanine + 0.0513274 L-Proline + 0.0580707 L-Serine + 0.0549512 L-Threonine + 0.0154991 L-Tryptophan + 0.0291865 L-Tyrosine + 0.0674315 L-Valine + 4.32 ATP + 4.32 H2O => 4.32 ADP + 4.32 Phosphate + 4.32 H+ + Biomass Protein